Glycerolipid metabolism in Sebaldella termitidis ATCC 33386
Subsystem of KBase model GCF_000024405.1, a genome-scale metabolic model of Sebaldella termitidis ATCC 33386. It holds 4 reactions and 13 genes.
The model file names no subsystems; reactions are grouped by the subsystem or pathway that their identifiers have in BiGG, VMH, KEGG or MetaCyc, so a group may be only a fragment of its pathway.

1. glycerol:NAD+ 2-oxidoreductase (rxn00762_c0), EC 1.1.1.6
   NAD + Glycerol <=> NADH + H+ + Glycerone  (cytosol)
   Genes: STERM_RS05265
   KEGG R01034

2. ATP:glycerone phosphotransferase (rxn00744_c0), EC 2.7.1.29
   ATP + Glycerone <=> ADP + H+ + Glycerone-phosphate  (cytosol)
   Genes: (STERM_RS03190 and STERM_RS15835) or (STERM_RS03195 and STERM_RS15840)
   KEGG R01011

3. ATP:glycerol 3-phosphotransferase (rxn00615_c0), EC 2.7.1.30
   ATP + Glycerol <=> ADP + H+ + Glycerol-3-phosphate  (cytosol)
   Genes: STERM_RS10130
   KEGG R00847

4. Glycerol:NAD+ oxidoreductase (rxn00763_c0), EC 1.1.1.-, 1.1.1.1, 1.1.1.21
   NAD + Glycerol <=> NADH + H+ + D-Glyceraldehyde  (cytosol)
   Genes: STERM_RS07445 and STERM_RS18750 and STERM_RS05180 and STERM_RS09100 and STERM_RS15910 and STERM_RS15550 and STERM_RS03220
   KEGG R01036

Genes: STERM_RS05265, STERM_RS10130, STERM_RS07445, STERM_RS18750, STERM_RS05180, STERM_RS09100, STERM_RS15910, STERM_RS15550, STERM_RS03220, STERM_RS03190, STERM_RS15835, STERM_RS03195, STERM_RS15840